Valine, leucine and isoleucine biosynthesis in Klebsiella michiganensis 1 (metagenomic species pangenome msp_0633)
Subsystem of Gut microbiome atlas model msp_0633, a genome-scale metabolic model of Klebsiella michiganensis 1 (metagenomic species pangenome msp_0633). It holds 7 reactions.
The model file names no subsystems; reactions are grouped by the subsystem or pathway that their identifiers have in BiGG, VMH, KEGG or MetaCyc, so a group may be only a fragment of its pathway.

- Pyruvate + L-Valine <-> L-Alanine + 3-Methyl-2-oxobutanoate in the cytosol. L-Valine:pyruvate aminotransferase (EC 2.6.1.66), no gene assigned.
- D-Citramalate <-> H2O + Citraconate in the cytosol. (R)-2-Methylmalate hydro-lyase (EC 4.2.1.35), no gene assigned.
- H2O + Citraconate <-> D-erythro-3-Methylmalate in the cytosol. rxn02751, no gene assigned.
- 2-Isopropylmalate <-> H2O + 2-Isopropylmaleate in the cytosol. 2-Isopropylmalate hydro-lyase (EC 4.2.1.33), no gene assigned.
- 3-Isopropylmalate <-> H2O + 2-Isopropylmaleate in the cytosol. 3-Isopropylmalate hydro-lyase (EC 4.2.1.33), no gene assigned.
- 2,3-Dihydroxy-3-methylvalerate -> H2O + 3MOP in the cytosol. (R)-2,3-Dihydroxy-3-methylpentanoate hydro-lyase (EC 4.2.1.9), no gene assigned.
- Pyruvate + H+ + 2-Oxobutyrate -> CO2 + 2-Aceto-2-hydroxybutanoate in the cytosol. 2-aceto-2-hydroxybutanoate synthase (EC 4.1.3.18), no gene assigned.